A KEGG organism pathway
Organism: Escherichia coli O104:H4 2009EL-2050 (EAEC) (Prokaryotes > Bacteria > Enterobacteria > Escherichia)
Genes are placed on KEGG's reference pathway by orthology. The organism may not use every step.

[Reactions]
L-Glutamate => L-Glutamyl 5-phosphate. ATP + L-Glutamate <=> ADP + L-Glutamyl 5-phosphate (R00239, EC 2.7.2.11). Catalysed by glutamate 5-kinase: O3M_20155.
L-Glutamyl 5-phosphate => L-Glutamate 5-semialdehyde. L-Glutamate 5-semialdehyde + Orthophosphate + NADP+ <=> L-Glutamyl 5-phosphate + NADPH + H+ (R03313, EC 1.2.1.41). Catalysed by glutamate-5-semialdehyde dehydrogenase: proA (O3M_20150).

The pathway described above: Carbapenem biosynthesis - Escherichia coli O104:H4 2009EL-2050 (EAEC)
KEGG pathway esm00332
Class: Metabolism > Biosynthesis of other secondary metabolites
